One subsystem of Path2Models BMID000000141612, a genome-scale metabolic model of Sulfolobus solfataricus (strain ATCC 35092 / DSM 1617 / JCM 11322 / P2): 1 reaction and 4 genes.
The model assigns no subsystems; reactions are grouped by the KEGG pathway of their KEGG reaction, so a group may be only a fragment of its pathway. Arrows are two-way because the pipeline did not curate directions.

- H2O + penicillin <-> 6-aminopenicillanic acid zwitterion + fatty acid anion in the intracellular. Penicillin amidohydrolase (EC 3.5.1.11), encoded by SSO_RS07130 or SSO_RS07945 or MetaCyc_GCH2_1373_MONOMER or MetaCyc_GCH2_1536_MONOMER.

Genes: SSO_RS07130, SSO_RS07945, MetaCyc_GCH2_1373_MONOMER, MetaCyc_GCH2_1536_MONOMER

Subsystem: Penicillin and cephalosporin biosynthesis